Biosynthesis of secondary metabolites - Rhizobium leguminosarum bv. trifolii WSM1325 (part 3 of 3)
KEGG pathway rlg01110
Organism: Rhizobium leguminosarum bv. trifolii WSM1325 (Prokaryotes > Bacteria > Alphaproteobacteria > Rhizobium)
Projected from a reference pathway through KEGG orthologs, so not all of it need apply to this organism.

Further reactions
* D-Ribulose 5-phosphate <=> D-Xylulose 5-phosphate (R01529, EC 5.1.3.1). Catalysed by ribulose-phosphate 3-epimerase: Rleg_2125, Rleg_5225.
* 2-Polyprenyl-6-methoxyphenol <=> 2-Polyprenyl-6-methoxy-1,4-benzoquinone. 2-Polyprenyl-6-methoxyphenol + Oxygen <=> 2-Polyprenyl-6-methoxy-1,4-benzoquinone + H2O (R08773, EC 1.14.13.-). Catalysed by 2-octaprenyl-6-methoxyphenol hydroxylase: Rleg_1827, Rleg_4096.
* 2-Polyprenyl-6-methoxy-1,4-benzoquinone <=> 2-Polyprenyl-3-methyl-6-methoxy-1,4-benzoquinone. 2-Polyprenyl-6-methoxy-1,4-benzoquinone + S-Adenosyl-L-methionine <=> 2-Polyprenyl-3-methyl-6-methoxy-1,4-benzoquinone + S-Adenosyl-L-homocysteine (R08774). Catalysed by demethylmenaquinone methyltransferase / 2-methoxy-6-polyprenyl-1,4-benzoquinol methylase: Rleg_4638.
* D-Fructose 1,6-bisphosphate <=> Glycerone phosphate + D-Glyceraldehyde 3-phosphate (R01068, EC 4.1.2.13). Catalysed by fructose-bisphosphate aldolase, class I: Rleg_3539; fructose-bisphosphate aldolase, class II: Rleg_5315; fructose-bisphosphate aldolase, class I: Rleg_0294, Rleg_5219.
* D-Glyceraldehyde 3-phosphate <=> Glycerone phosphate (R01015, EC 5.3.1.1). Catalysed by triosephosphate isomerase (TIM): Rleg_2031.
* D-Glyceraldehyde 3-phosphate <=> 3-Phospho-D-glyceroyl phosphate. D-Glyceraldehyde 3-phosphate + Orthophosphate + NAD+ <=> 3-Phospho-D-glyceroyl phosphate + NADH + H+ (R01061, EC 1.2.1.12). Catalysed by glyceraldehyde 3-phosphate dehydrogenase (phosphorylating): Rleg_3533.
* D-Glyceraldehyde 3-phosphate + D-Fructose 6-phosphate <=> D-Erythrose 4-phosphate + D-Xylulose 5-phosphate. D-Fructose 6-phosphate + D-Glyceraldehyde 3-phosphate <=> D-Erythrose 4-phosphate + D-Xylulose 5-phosphate (R01067, EC 2.2.1.1). Catalysed by transketolase: Rleg_0444, Rleg_2254, Rleg_2255, Rleg_3532.
* D-Glyceraldehyde 3-phosphate + Sedoheptulose 7-phosphate <=> D-Xylulose 5-phosphate + D-Ribose 5-phosphate. Sedoheptulose 7-phosphate + D-Glyceraldehyde 3-phosphate <=> D-Ribose 5-phosphate + D-Xylulose 5-phosphate (R01641, EC 2.2.1.1). Catalysed by transketolase: Rleg_0444, Rleg_2254, Rleg_2255, Rleg_3532.
* D-Ribose 5-phosphate <=> 5-Phospho-alpha-D-ribose 1-diphosphate. ATP + D-Ribose 5-phosphate <=> AMP + 5-Phospho-alpha-D-ribose 1-diphosphate (R01049, EC 2.7.6.1). Catalysed by ribose-phosphate pyrophosphokinase: Rleg_3026.
* D-Ribose 5-phosphate <=> D-Ribulose 5-phosphate (R01056, EC 5.3.1.6). Catalysed by ribose 5-phosphate isomerase A: Rleg_2232; ribose 5-phosphate isomerase B: Rleg_2065.
* D-Glyceraldehyde 3-phosphate + Sedoheptulose 7-phosphate <=> D-Erythrose 4-phosphate + D-Fructose 6-phosphate. Sedoheptulose 7-phosphate + D-Glyceraldehyde 3-phosphate <=> D-Erythrose 4-phosphate + D-Fructose 6-phosphate (R08575, EC 2.2.1.2). Catalysed by transaldolase: Rleg_3736.
* D-Fructose 6-phosphate <=> D-Fructose 1,6-bisphosphate. Diphosphate + D-Fructose 6-phosphate <=> Orthophosphate + D-Fructose 1,6-bisphosphate (R00764, EC 2.7.1.90). Catalysed by diphosphate-dependent phosphofructokinase: Rleg_2869.
* 2-Oxoadipate <=> Glutaryl-CoA. 2-Oxoadipate + CoA + NAD+ <=> Glutaryl-CoA + CO2 + NADH + H+ (R01933, EC 1.2.1.-). Catalysed by dihydrolipoyl dehydrogenase: Rleg_1801, Rleg_3964, Rleg_6500; 2-oxoglutarate dehydrogenase E2 component (dihydrolipoamide succinyltransferase): Rleg_3968.
* Glutaryl-CoA <=> Crotonoyl-CoA. Glutaryl-CoA + Electron-transferring flavoprotein <=> Crotonoyl-CoA + Reduced electron-transferring flavoprotein + CO2 (R02488, EC 1.3.8.6). Catalysed by glutaryl-CoA dehydrogenase: Rleg_6742.
* Deacetylcephalosporin C <=> Cephalosporin C. Cephalosporin C + H2O <=> Deacetylcephalosporin C + Acetate (R03062, EC 3.1.1.41). Catalysed by cephalosporin-C deacetylase: Rleg_2440.
* Indole <=> L-Tryptophan. L-Serine + Indole <=> L-Tryptophan + H2O (R00674, EC 4.2.1.20). Catalysed by tryptophan synthase alpha chain: Rleg_4282; tryptophan synthase beta chain: Rleg_4281.
* Shikimate <=> 3-Dehydroshikimate. Shikimate + PQQ <=> 3-Dehydroshikimate + PQQH2 (R02415, EC 1.1.5.8). Catalysed by quinate dehydrogenase (quinone): Rleg_3417.
* L-Arginine <=> Urea + L-Ornithine. L-Arginine + H2O <=> L-Ornithine + Urea (R00551, EC 3.5.3.1). Catalysed by arginase: Rleg_3917.
* Urea <=> Urea-1-carboxylate. ATP + Urea + HCO3- <=> ADP + Orthophosphate + Urea-1-carboxylate (R00774, EC 6.3.4.6). Catalysed by urea/guanidine carboxylase: Rleg_6105.
* Urea-1-carboxylate <=> CO2. Urea-1-carboxylate + H2O <=> 2 CO2 + 2 Ammonia (R00005, EC 3.5.1.54). Catalysed by allophanate hydrolase: Rleg_6104.
* Agmatine <=> Putrescine. Agmatine + H2O <=> Putrescine + Urea (R01157, EC 3.5.3.11). Catalysed by agmatinase: Rleg_1319, Rleg_1954.
* Propanoyl-CoA <=> (S)-Methylmalonyl-CoA. ATP + Propanoyl-CoA + HCO3- <=> ADP + Orthophosphate + (S)-Methylmalonyl-CoA (R01859, EC 6.4.1.3). Catalysed by propionyl-CoA carboxylase alpha subunit: Rleg_2077; propionyl-CoA carboxylase beta subunit: Rleg_2082.
* Prephenate <=> 3-(4-Hydroxyphenyl)pyruvate. Prephenate + NAD+ <=> 3-(4-Hydroxyphenyl)pyruvate + CO2 + NADH + H+ (R01728, EC 1.3.1.12). Catalysed by cyclohexadieny/prephenate dehydrogenase: Rleg_3872.
* Isocitrate <=> Oxalosuccinate. Isocitrate + NADP+ <=> Oxalosuccinate + NADPH + H+ (R01899, EC 1.1.1.42). Catalysed by isocitrate dehydrogenase: Rleg_2164.
* Oxalosuccinate <=> 2-Oxoglutarate. Oxalosuccinate <=> 2-Oxoglutarate + CO2 (R00268, EC 1.1.1.42). Catalysed by isocitrate dehydrogenase: Rleg_2164.
* (S)-Malate <=> Fumarate. (S)-Malate <=> Fumarate + H2O (R01082, EC 4.2.1.2). Catalysed by fumarate hydratase, class I: Rleg_2239; fumarate hydratase, class II: Rleg_2237.
* D-Glucose 1-phosphate <=> alpha-D-Glucose 6-phosphate (R00959, EC 5.4.2.2). Catalysed by phosphoglucomutase: Rleg_3653.
* alpha-D-Glucose 6-phosphate <=> beta-D-Glucose 6-phosphate (R02739, EC 5.3.1.9). Catalysed by glucose-6-phosphate isomerase: Rleg_0143.
* beta-D-Glucose 6-phosphate <=> D-Glucono-1,5-lactone 6-phosphate. beta-D-Glucose 6-phosphate + NADP+ <=> D-Glucono-1,5-lactone 6-phosphate + NADPH + H+ (R02736, EC 1.1.1.363, 1.1.1.49). Catalysed by glucose-6-phosphate 1-dehydrogenase: Rleg_0395, Rleg_0940.
* D-Glucono-1,5-lactone 6-phosphate <=> 6-Phospho-D-gluconate. D-Glucono-1,5-lactone 6-phosphate + H2O <=> 6-Phospho-D-gluconate (R02035, EC 3.1.1.31). Catalysed by 6-phosphogluconolactonase: Rleg_0394.
* 6-Phospho-D-gluconate <=> D-Ribulose 5-phosphate. 6-Phospho-D-gluconate + NADP+ <=> D-Ribulose 5-phosphate + CO2 + NADPH + H+ (R01528, EC 1.1.1.44). Catalysed by 6-phosphogluconate dehydrogenase: Rleg_2349, Rleg_3524.
* 6-Phospho-D-gluconate <=> D-Ribulose 5-phosphate. 6-Phospho-D-gluconate + NAD+ <=> D-Ribulose 5-phosphate + CO2 + NADH + H+ (R10221, EC 1.1.1.343). Catalysed by 6-phosphogluconate dehydrogenase: Rleg_2349, Rleg_3524.
* beta-D-Glucose 6-phosphate <=> D-Glucono-1,5-lactone 6-phosphate. beta-D-Glucose 6-phosphate + NAD+ <=> D-Glucono-1,5-lactone 6-phosphate + NADH + H+ (R10907, EC 1.1.1.363). Catalysed by glucose-6-phosphate 1-dehydrogenase: Rleg_0395, Rleg_0940.
* alpha-D-Glucose 6-phosphate <=> beta-D-Fructose 6-phosphate (R02740, EC 5.3.1.9). Catalysed by glucose-6-phosphate isomerase: Rleg_0143.
* alpha-D-Glucose 6-phosphate <=> D-Fructose 6-phosphate (R13199, EC 5.3.1.9). Catalysed by glucose-6-phosphate isomerase: Rleg_0143.
* D-Glucose 1-phosphate <=> D-Glucose 6-phosphate (R08639, EC 5.4.2.2). Catalysed by phosphoglucomutase: Rleg_3653.
* D-Glucose 6-phosphate <=> D-Glucose. ATP + D-Glucose <=> ADP + D-Glucose 6-phosphate (R00299, EC 2.7.1.2). Catalysed by glucokinase: Rleg_4443; glucokinase: Rleg_5226.
* D-Glucono-1,5-lactone <=> D-Gluconic acid. D-Glucono-1,5-lactone + H2O <=> D-Gluconic acid (R01519, EC 3.1.1.17). Catalysed by gluconolactonase: Rleg_3774, Rleg_4647, Rleg_6418.
* D-Gluconic acid <=> 6-Phospho-D-gluconate. ATP + D-Gluconic acid <=> ADP + 6-Phospho-D-gluconate (R01737, EC 2.7.1.12). Catalysed by gluconokinase: Rleg_0427, Rleg_6413.
* D-Glucose <=> D-Glucono-1,5-lactone. D-Glucose + Ubiquinone <=> D-Glucono-1,5-lactone + Ubiquinol (R06620, EC 1.1.5.2). Catalysed by quinoprotein glucose dehydrogenase: Rleg_0980, Rleg_5965.
* D-Glucose 6-phosphate <=> D-Fructose 6-phosphate (R00771, EC 5.3.1.9). Catalysed by glucose-6-phosphate isomerase: Rleg_0143.
* 1D-myo-Inositol 3-phosphate <=> myo-Inositol. 1D-myo-Inositol 3-phosphate + H2O <=> myo-Inositol + Orthophosphate (R01187, EC 3.1.3.25). Catalysed by myo-inositol-1(or 4)-monophosphatase: Rleg_0530, Rleg_3553, Rleg_6070, Rleg_6136, Rleg_6169.
* myo-Inositol <=> 2,4,6/3,5-Pentahydroxycyclohexanone. myo-Inositol + NAD+ <=> 2,4,6/3,5-Pentahydroxycyclohexanone + NADH + H+ (R01183, EC 1.1.1.18). Catalysed by myo-inositol 2-dehydrogenase / D-chiro-inositol 1-dehydrogenase: Rleg_3183, Rleg_5295.
* Starch <=> D-Glucose 1-phosphate. Starch + Orthophosphate <=> Amylose + D-Glucose 1-phosphate (R02111, EC 2.4.1.1). Catalysed by glycogen phosphorylase: Rleg_3649; 4-alpha-glucanotransferase: Rleg_5113.
* Starch <=> Maltose + Dextrin. Starch <=> Dextrin + Maltose (R02112, EC 3.2.1.1). Catalysed by maltose alpha-D-glucosyltransferase / alpha-amylase: Rleg_2115, Rleg_5098.
* Maltodextrin <=> Maltose. Maltodextrin + H2O <=> Maltose (R11262, EC 3.2.1.1). Catalysed by maltose alpha-D-glucosyltransferase / alpha-amylase: Rleg_2115, Rleg_5098.
* L-Homoserine <=> O-Succinyl-L-homoserine. Succinyl-CoA + L-Homoserine <=> CoA + O-Succinyl-L-homoserine (R01777, EC 2.3.1.46). Catalysed by homoserine O-succinyltransferase/O-acetyltransferase: Rleg_4134.
* Succinate <=> Succinyl-CoA. ATP + Succinate + CoA <=> ADP + Orthophosphate + Succinyl-CoA (R00405, EC 6.2.1.5). Catalysed by succinyl-CoA synthetase alpha subunit: Rleg_3971; succinyl-CoA synthetase beta subunit: Rleg_3973.
* Succinate <=> Fumarate. Quinone + Succinate <=> Hydroquinone + Fumarate (R02164, EC 1.3.5.1). Catalysed by succinate dehydrogenase flavoprotein subunit: Rleg_3978; succinate dehydrogenase iron-sulfur subunit: Rleg_3977; succinate dehydrogenase cytochrome b subunit: Rleg_3980; succinate dehydrogenase membrane anchor subunit: Rleg_3979, Rleg_5819, Rleg_5889.
* L-Threonine <=> Glycine. L-Threonine <=> Glycine + Acetaldehyde (R00751, EC 4.1.2.48). Catalysed by threonine aldolase: Rleg_3617.
* L-Threonine <=> 2-Oxobutanoate. L-Threonine <=> 2-Oxobutanoate + Ammonia (R00996, EC 4.3.1.19). Catalysed by threonine dehydratase: Rleg_0589, Rleg_1597, Rleg_3581, Rleg_5240; L-serine/L-threonine ammonia-lyase: Rleg_4223.
* Penicillin <=> Penicilloic acid. Penicillin + H2O <=> Penicilloic acid (R06363, EC 3.5.2.6). Catalysed by beta-lactamase class A: Rleg_0978, Rleg_6642.
* Fe-coproporphyrin III <=> Coproporphyrin III. Fe-coproporphyrin III + 2 H+ <=> Coproporphyrin III + Fe2+ (R11329, EC 4.99.1.9). Catalysed by protoporphyrin/coproporphyrin ferrochelatase: Rleg_3606.
* Aminofructose 6-phosphate <=> Iminoerythrose 4-phosphate. Aminofructose 6-phosphate + D-Ribose 5-phosphate <=> Iminoerythrose 4-phosphate + Sedoheptulose 7-phosphate (R06590, EC 2.2.1.1). Catalysed by transketolase: Rleg_0444, Rleg_2254, Rleg_2255, Rleg_3532.
* AMP <=> ADP. ATP + AMP <=> 2 ADP (R00127, EC 2.7.4.3). Catalysed by adenylate kinase: Rleg_1451.
* IMP <=> 1-(5'-Phosphoribosyl)-5-formamido-4-imidazolecarboxamide. IMP + H2O <=> 1-(5'-Phosphoribosyl)-5-formamido-4-imidazolecarboxamide (R01127, EC 3.5.4.10). Catalysed by phosphoribosylaminoimidazolecarboxamide formyltransferase / IMP cyclohydrolase: Rleg_4239.
* IMP <=> Xanthosine 5'-phosphate. IMP + NAD+ + H2O <=> Xanthosine 5'-phosphate + NADH + H+ (R01130, EC 1.1.1.205). Catalysed by IMP dehydrogenase: Rleg_0477.
* Xanthosine 5'-phosphate <=> Xanthine. Xanthosine 5'-phosphate + Diphosphate <=> Xanthine + 5-Phospho-alpha-D-ribose 1-diphosphate (R02142, EC 2.4.2.22, 2.4.2.8). Catalysed by hypoxanthine phosphoribosyltransferase: Rleg_3863; xanthine phosphoribosyltransferase: Rleg_1591.
* Xanthosine 5'-phosphate <=> Xanthosine. Xanthosine 5'-phosphate + H2O <=> Xanthosine + Orthophosphate (R02719, EC 3.1.3.5). Catalysed by 5'/3'-nucleotidase: Rleg_1689; 5'-nucleotidase / UDP-sugar diphosphatase: Rleg_3605.
* Xanthosine <=> Xanthine. Xanthosine + Orthophosphate <=> Xanthine + alpha-D-Ribose 1-phosphate (R02297, EC 2.4.2.1). Catalysed by purine-nucleoside phosphorylase: Rleg_4463.
* L-Asparagine <=> L-Aspartate. L-Asparagine + H2O <=> L-Aspartate + Ammonia (R00485, EC 3.5.1.1). Catalysed by L-asparaginase / beta-aspartyl-peptidase: Rleg_5802.
* Sulfate <=> Adenylyl sulfate. ATP + Sulfate <=> Diphosphate + Adenylyl sulfate (R00529, EC 2.7.7.4). Catalysed by sulfate adenylyltransferase subunit 1: Rleg_0880; sulfate adenylyltransferase subunit 2: Rleg_0881.
* N-Acetylornithine <=> L-Ornithine. N-Acetylornithine + H2O <=> Acetate + L-Ornithine (R00669, EC 3.5.1.16). Catalysed by acetylornithine deacetylase: Rleg_5029.
* Ethanol <=> Acetaldehyde. Ethanol + NADP+ <=> Acetaldehyde + NADPH + H+ (R00746, EC 1.1.1.2). Catalysed by alcohol dehydrogenase (NADP+): Rleg_2756.
* Ethanol <=> Acetaldehyde. Ethanol + NAD+ <=> Acetaldehyde + NADH + H+ (R00754, EC 1.1.1.1). Catalysed by alcohol dehydrogenase: Rleg_0950, Rleg_2355, Rleg_2891; S-(hydroxymethyl)glutathione dehydrogenase / alcohol dehydrogenase: Rleg_4830.
* 5-Phosphoribosylamine <=> 5-Phospho-alpha-D-ribose 1-diphosphate. 5-Phosphoribosylamine + Diphosphate + L-Glutamate <=> L-Glutamine + 5-Phospho-alpha-D-ribose 1-diphosphate + H2O (R01072, EC 2.4.2.14). Catalysed by amidophosphoribosyltransferase: Rleg_1187.
* L-Leucine <=> 4-Methyl-2-oxopentanoate. L-Leucine + 2-Oxoglutarate <=> 4-Methyl-2-oxopentanoate + L-Glutamate (R01090, EC 2.6.1.42). Catalysed by branched-chain amino acid aminotransferase: Rleg_0951, Rleg_2742.
* Butanoyl-CoA <=> Crotonoyl-CoA. Butanoyl-CoA + FAD <=> FADH2 + Crotonoyl-CoA (R01175, EC 1.3.8.1, 1.3.8.7). Catalysed by butyryl-CoA dehydrogenase: Rleg_6504; acyl-CoA dehydrogenase: Rleg_4124, Rleg_6429.
* alpha-D-Glucose <=> beta-D-Glucose (R01602, EC 5.1.3.3). Catalysed by aldose 1-epimerase: Rleg_3762, Rleg_4133, Rleg_6249.
* beta-D-Glucose <=> beta-D-Glucose 6-phosphate. ATP + beta-D-Glucose <=> ADP + beta-D-Glucose 6-phosphate (R01600, EC 2.7.1.2). Catalysed by glucokinase: Rleg_4443; glucokinase: Rleg_5226.
* Apo-[acyl-carrier protein] <=> Acyl-carrier protein. CoA + Apo-[acyl-carrier protein] <=> Adenosine 3',5'-bisphosphate + Acyl-carrier protein (R01625, EC 2.7.8.7). Catalysed by holo-[acyl-carrier protein] synthase: Rleg_1149.
* alpha-D-Glucose <=> alpha-D-Glucose 6-phosphate. ATP + alpha-D-Glucose <=> ADP + alpha-D-Glucose 6-phosphate (R01786, EC 2.7.1.2). Catalysed by glucokinase: Rleg_4443; glucokinase: Rleg_5226.
* (S)-3-Hydroxybutanoyl-CoA <=> Acetoacetyl-CoA. (S)-3-Hydroxybutanoyl-CoA + NAD+ <=> Acetoacetyl-CoA + NADH + H+ (R01975, EC 1.1.1.35). Catalysed by 3-hydroxyacyl-CoA dehydrogenase / enoyl-CoA hydratase / 3-hydroxybutyryl-CoA epimerase: Rleg_0244.
* N-Acetylornithine <=> N-Acetyl-L-glutamate 5-semialdehyde. N-Acetylornithine + 2-Oxoglutarate <=> N-Acetyl-L-glutamate 5-semialdehyde + L-Glutamate (R02283, EC 2.6.1.11). Catalysed by acetylornithine/N-succinyldiaminopimelate aminotransferase: Rleg_0185.
* Prunasin <=> Mandelonitrile. Prunasin + H2O <=> Mandelonitrile + D-Glucose (R02558, EC 3.2.1.21). Catalysed by beta-glucosidase: Rleg_6030; beta-glucosidase: Rleg_3701.
* (R,R)-Butane-2,3-diol <=> (R)-Acetoin. (R,R)-Butane-2,3-diol + NAD+ <=> (R)-Acetoin + NADH + H+ (R02946, EC 1.1.1.4). Catalysed by meso-butanediol dehydrogenase / (S,S)-butanediol dehydrogenase / diacetyl reductase: Rleg_2261.
* Prunasin <=> Amygdalin. Prunasin + D-Glucose <=> Amygdalin + H2O (R02985, EC 3.2.1.21). Catalysed by beta-glucosidase: Rleg_6030; beta-glucosidase: Rleg_3701.
* (S)-3-Hydroxybutanoyl-CoA <=> Crotonoyl-CoA. (S)-3-Hydroxybutanoyl-CoA <=> Crotonoyl-CoA + H2O (R03026, EC 4.2.1.150, 4.2.1.17). Catalysed by enoyl-CoA hydratase: Rleg_4640; short-chain-enoyl-CoA hydratase: Rleg_1480, Rleg_5256; 3-hydroxyacyl-CoA dehydrogenase / enoyl-CoA hydratase / 3-hydroxybutyryl-CoA epimerase: Rleg_0244.
* (S)-2-Methylbutanoyl-CoA <=> 2-Methylbut-2-enoyl-CoA. (S)-2-Methylbutanoyl-CoA + Acceptor <=> 2-Methylbut-2-enoyl-CoA + Reduced acceptor (R03172, EC 1.3.8.1, 1.3.8.7). Catalysed by butyryl-CoA dehydrogenase: Rleg_6504; acyl-CoA dehydrogenase: Rleg_4124, Rleg_6429.
* Links (S)-2-Methylbutanoyl-CoA and CoA. (S)-2-Methylbutanoyl-CoA + Enzyme N6-(dihydrolipoyl)lysine <=> CoA + [Dihydrolipoyllysine-residue (2-methylpropanoyl)transferase] S-(2-methylbutanoyl)dihydrolipoyllysine (R03174, EC 2.3.1.168). Catalysed by 2-oxoisovalerate dehydrogenase E2 component (dihydrolipoyl transacylase): Rleg_6501.
* (S,S)-Butane-2,3-diol <=> (S)-Acetoin. (S,S)-Butane-2,3-diol + NAD+ <=> (S)-Acetoin + NADH + H+ (R03707, EC 1.1.1.76). Catalysed by meso-butanediol dehydrogenase / (S,S)-butanediol dehydrogenase / diacetyl reductase: Rleg_2261.
* 5-Phosphoribosylamine <=> 5'-Phosphoribosylglycinamide. ATP + 5-Phosphoribosylamine + Glycine <=> ADP + Orthophosphate + 5'-Phosphoribosylglycinamide (R04144, EC 6.3.4.13). Catalysed by phosphoribosylamine---glycine ligase: Rleg_0578.
* 5'-Phosphoribosylglycinamide <=> 5'-Phosphoribosyl-N-formylglycinamide. 10-Formyltetrahydrofolate + 5'-Phosphoribosylglycinamide <=> Tetrahydrofolate + 5'-Phosphoribosyl-N-formylglycinamide (R04325, EC 2.1.2.2). Catalysed by phosphoribosylglycinamide formyltransferase 1: Rleg_1240.
* 5'-Phosphoribosyl-N-formylglycinamide <=> 2-(Formamido)-N1-(5'-phosphoribosyl)acetamidine. ATP + 5'-Phosphoribosyl-N-formylglycinamide + L-Glutamine + H2O <=> ADP + Orthophosphate + 2-(Formamido)-N1-(5'-phosphoribosyl)acetamidine + L-Glutamate (R04463, EC 6.3.5.3). Catalysed by phosphoribosylformylglycinamidine synthase subunit PurS: Rleg_2136; phosphoribosylformylglycinamidine synthase subunit PurQ / glutaminase: Rleg_2138; phosphoribosylformylglycinamidine synthase subunit PurL: Rleg_2144.
* 2-(Formamido)-N1-(5'-phosphoribosyl)acetamidine <=> Aminoimidazole ribotide. ATP + 2-(Formamido)-N1-(5'-phosphoribosyl)acetamidine <=> ADP + Orthophosphate + Aminoimidazole ribotide (R04208, EC 6.3.3.1). Catalysed by phosphoribosylformylglycinamidine cyclo-ligase: Rleg_1241.
* Aminoimidazole ribotide <=> 5-Carboxyamino-1-(5-phospho-D-ribosyl)imidazole. ATP + Aminoimidazole ribotide + HCO3- <=> ADP + Orthophosphate + 5-Carboxyamino-1-(5-phospho-D-ribosyl)imidazole (R07404, EC 6.3.4.18). Catalysed by 5-(carboxyamino)imidazole ribonucleotide synthase: Rleg_3574.
* 5-Carboxyamino-1-(5-phospho-D-ribosyl)imidazole <=> 1-(5-Phospho-D-ribosyl)-5-amino-4-imidazolecarboxylate (R07405, EC 5.4.99.18). Catalysed by 5-(carboxyamino)imidazole ribonucleotide mutase: Rleg_3573.
* 1-(5-Phospho-D-ribosyl)-5-amino-4-imidazolecarboxylate <=> 1-(5'-Phosphoribosyl)-5-amino-4-(N-succinocarboxamide)-imidazole. ATP + 1-(5-Phospho-D-ribosyl)-5-amino-4-imidazolecarboxylate + L-Aspartate <=> ADP + Orthophosphate + 1-(5'-Phosphoribosyl)-5-amino-4-(N-succinocarboxamide)-imidazole (R04591, EC 6.3.2.6). Catalysed by phosphoribosylaminoimidazole-succinocarboxamide synthase: Rleg_2135, Rleg_3443.
* 1-(5'-Phosphoribosyl)-5-amino-4-(N-succinocarboxamide)-imidazole <=> 1-(5'-Phosphoribosyl)-5-amino-4-imidazolecarboxamide. 1-(5'-Phosphoribosyl)-5-amino-4-(N-succinocarboxamide)-imidazole <=> Fumarate + 1-(5'-Phosphoribosyl)-5-amino-4-imidazolecarboxamide (R04559, EC 4.3.2.2). Catalysed by adenylosuccinate lyase: Rleg_2128.
* 1-(5'-Phosphoribosyl)-5-amino-4-imidazolecarboxamide <=> 1-(5'-Phosphoribosyl)-5-formamido-4-imidazolecarboxamide. 10-Formyltetrahydrofolate + 1-(5'-Phosphoribosyl)-5-amino-4-imidazolecarboxamide <=> Tetrahydrofolate + 1-(5'-Phosphoribosyl)-5-formamido-4-imidazolecarboxamide (R04560, EC 2.1.2.3). Catalysed by phosphoribosylaminoimidazolecarboxamide formyltransferase / IMP cyclohydrolase: Rleg_4239.
* (2S,3S)-3-Hydroxy-2-methylbutanoyl-CoA <=> 2-Methylacetoacetyl-CoA. (2S,3S)-3-Hydroxy-2-methylbutanoyl-CoA + NAD+ <=> 2-Methylacetoacetyl-CoA + NADH + H+ (R04203, EC 1.1.1.35). Catalysed by 3-hydroxyacyl-CoA dehydrogenase / enoyl-CoA hydratase / 3-hydroxybutyryl-CoA epimerase: Rleg_0244.
* (2S,3S)-3-Hydroxy-2-methylbutanoyl-CoA <=> 2-Methylbut-2-enoyl-CoA. (2S,3S)-3-Hydroxy-2-methylbutanoyl-CoA <=> 2-Methylbut-2-enoyl-CoA + H2O (R04204, EC 4.2.1.17). Catalysed by enoyl-CoA hydratase: Rleg_4640; 3-hydroxyacyl-CoA dehydrogenase / enoyl-CoA hydratase / 3-hydroxybutyryl-CoA epimerase: Rleg_0244.
* 2-Octaprenyl-6-methoxy-1,4-benzoquinone <=> 2-Octaprenyl-3-methyl-6-methoxy-1,4-benzoquinone. 2-Octaprenyl-6-methoxy-1,4-benzoquinone + S-Adenosyl-L-methionine <=> 2-Octaprenyl-3-methyl-6-methoxy-1,4-benzoquinone + S-Adenosyl-L-homocysteine (R04990). Catalysed by demethylmenaquinone methyltransferase / 2-methoxy-6-polyprenyl-1,4-benzoquinol methylase: Rleg_4638.
* 2-Octaprenyl-3-methyl-5-hydroxy-6-methoxy-1,4-benzoquinone <=> Ubiquinone-8. 2-Octaprenyl-3-methyl-5-hydroxy-6-methoxy-1,4-benzoquinone + S-Adenosyl-L-methionine <=> Ubiquinone-8 + S-Adenosyl-L-homocysteine (R05614, EC 2.1.1.64). Catalysed by 2-polyprenyl-6-hydroxyphenyl methylase / 3-demethylubiquinone-9 3-methyltransferase: Rleg_3819.
* dTDP-6-deoxy-beta-L-talose <=> dTDP-L-rhamnose (R10279, EC 5.1.3.25). Catalysed by dTDP-L-rhamnose 4-epimerase: Rleg_5579.
* meso-2,3-Butanediol <=> (R)-Acetoin. meso-2,3-Butanediol + NAD+ <=> (R)-Acetoin + NADH + H+ (R10505, EC 1.1.1.-). Catalysed by meso-butanediol dehydrogenase / (S,S)-butanediol dehydrogenase / diacetyl reductase: Rleg_2261.
* UDP-glucose <=> D-Glucose 1-phosphate. UTP + D-Glucose 1-phosphate <=> Diphosphate + UDP-glucose (R00289, EC 2.7.7.9). Catalysed by UTP--glucose-1-phosphate uridylyltransferase: Rleg_3611.
* UDP-glucose <=> Amylose. UDP-glucose + Amylose <=> UDP + Amylose (R00292, EC 2.4.1.11). Catalysed by glycogen synthase: Rleg_6737.
* D-Fructose <=> D-Fructose 6-phosphate. ATP + D-Fructose <=> ADP + D-Fructose 6-phosphate (R00760, EC 2.7.1.4). Catalysed by fructokinase: Rleg_0139.
* Sucrose <=> D-Fructose. Sucrose + H2O <=> D-Fructose + D-Glucose (R00801, EC 3.2.1.20, 3.2.1.26). Catalysed by alpha-glucosidase: Rleg_0390, Rleg_3102; beta-fructofuranosidase: Rleg_4712, Rleg_4874.
* UDP-glucose <=> alpha,alpha'-Trehalose 6-phosphate. UDP-glucose + alpha-D-Glucose 6-phosphate <=> UDP + alpha,alpha'-Trehalose 6-phosphate (R02737, EC 2.4.1.15). Catalysed by trehalose 6-phosphate synthase: Rleg_0142.
* alpha,alpha'-Trehalose 6-phosphate <=> alpha,alpha-Trehalose. alpha,alpha'-Trehalose 6-phosphate + H2O <=> alpha,alpha-Trehalose + Orthophosphate (R02778, EC 3.1.3.12). Catalysed by trehalose 6-phosphate phosphatase: Rleg_6319.
* Links UDP-glucose and UDP-6-sulfoquinovose. UDP-glucose + Sulfite <=> UDP-6-sulfoquinovose + H2O (R05775, EC 3.13.1.1). Catalysed by UDP-sulfoquinovose synthase: Rleg_3501.
* (S)-3-Methyl-2-oxopentanoic acid + Enzyme N6-(lipoyl)lysine <=> [Dihydrolipoyllysine-residue (2-methylpropanoyl)transferase] S-(2-methylbutanoyl)dihydrolipoyllysine + CO2 (R04225, EC 1.2.4.4). Catalysed by 2-oxoisovalerate dehydrogenase E1 component subunit alpha: Rleg_6503; 2-oxoisovalerate dehydrogenase E1 component subunit beta: Rleg_6502.
* Prephytoene diphosphate <=> all-trans-Phytoene + Diphosphate (R07270, EC 2.5.1.32). Catalysed by 15-cis-phytoene synthase: Rleg_1696.
* Enzyme N6-(dihydrolipoyl)lysine + NAD+ <=> Enzyme N6-(lipoyl)lysine + NADH + H+ (R07618, EC 1.8.1.4). Catalysed by dihydrolipoyl dehydrogenase: Rleg_1801, Rleg_3964, Rleg_6500.

Other genes on the map
* Rleg_3602: homospermidine synthase [K00808; EC 2.5.1.44]
* Rleg_0717: pyruvate, phosphate dikinase [K01006; EC 2.7.9.1]
* Rleg_1285: fatty acid/phospholipid synthesis protein PlsX [K03621; EC 2.3.1.274]
* Rleg_0298: short-chain dehydrogenase/reductase SDR [K08261; EC 1.1.99.21, 1.1.99.22]

Modules complete in this genome
* Valine/isoleucine biosynthesis, pyruvate => valine / 2-oxobutanoate => isoleucine (M00019)
* Cysteine biosynthesis, serine => cysteine (M00021)
* Shikimate pathway, phosphoenolpyruvate + erythrose-4P => chorismate (M00022)
* Tryptophan biosynthesis, chorismate => tryptophan (M00023)
* Histidine biosynthesis, PRPP => histidine (M00026)
* Glyoxylate cycle (M00012)
* Threonine biosynthesis, aspartate => homoserine => threonine (M00018)
* Trehalose biosynthesis, D-glucose-1P => trehalose (M00565)
* Leucine biosynthesis, 2-oxoisovalerate => 2-oxoisocaproate (M00432)
* dTDP-L-Rha biosynthesis, Glc-1P => dTDP-L-Rha (M00793)
